Lysine Metabolism in Klebsiella pneumoniae subsp. pneumoniae MGH 78578
Subsystem of K_pneumonieae_rBioNet (opencobra/cobratoolbox), a genome-scale metabolic model of Klebsiella pneumoniae subsp. pneumoniae MGH 78578. It holds 5 reactions and 5 genes.

reaction | equation | compartment | EC | gene rule | PMID
Cadaverine aminotranferase | 2-Oxoglutarate + 1,5-Diaminopentane -> H2O + H+ + L-Glutamate + Piperideine | cytosol | - | - | -
5-aminopentanoate:2-oxoglutarate aminotransferase | 2-Oxoglutarate + 5-Aminopentanoate <-> L-Glutamate + 5-Oxopentanoate | cytosol | 2.6.1.48 | KPN_00255 | -
glutarate-semialdehyde:NAD+ oxidoreductase | H2O + NAD+ + 5-Oxopentanoate <-> 2 H+ + NADH + Glutarate | cytosol | 1.2.1.20 | KPN_00256 or KPN_04772 | -
glutaryl-CoA synthetase | ATP(4-) + CoA + Glutarate -> ADP + phosphate + glutaryl-CoA(5-) | cytosol | 6.2.1.6 | KPN_00735 | -
Piperideine dehydrogenase | 2 H2O + NAD+ + Piperideine -> H+ + NADH + 5-Aminopentanoate | cytosol | 1.5.1 | KPN_03537 | -

Genes: KPN_00255, KPN_00735, KPN_00256, KPN_04772, KPN_03537